A KEGG organism pathway
Organism: Bifidobacterium animalis subsp. lactis V9 (Prokaryotes > Bacteria > Actinomycetota > Bifidobacterium)
Projected from a reference pathway through KEGG orthologs, so not all of it need apply to this organism.

[Genes]
  long-chain-fatty-acid--CoA ligase (BalV_0655): long-chainacyl-CoA synthetase [K01897; EC 6.2.1.3]
  BalV_0743: long-chain-fatty acid CoA ligase [K01897; EC 6.2.1.3]
  BalV_0869: long-chain-fatty-acid-CoA ligase [K01897; EC 6.2.1.3]
  BalV_1363: long-chain-fatty acid CoA ligase [K01897; EC 6.2.1.3]
  BalV_1323: hypothetical protein [K03426; EC 3.6.1.22]
  BalV_0740: isocitrate dehydrogenase [K00031; EC 1.1.1.42]

The pathway described above: Peroxisome - Bifidobacterium animalis subsp. lactis V9
KEGG pathway blv04146
Class: Cellular Processes > Transport and catabolism
